Biosynthesis of cofactors - Lactiplantibacillus plantarum subsp. plantarum P-8
KEGG pathway lpr01240
Organism: Lactiplantibacillus plantarum subsp. plantarum P-8 (Prokaryotes > Bacteria > Bacilli > Lactiplantibacillus)
Projected from a reference pathway through KEGG orthologs, so not all of it need apply to this organism.
Class: Pathway map

[Riboflavin biosynthesis, plants and bacteria, GTP => riboflavin/FMN/FAD (module M00125, complete in this genome)]
Step 1: GTP => 2,5-Diamino-6-(5-phospho-D-ribosylamino)pyrimidin-4(3H)-one. GTP + 4 H2O <=> Formate + 2,5-Diamino-6-(5-phospho-D-ribosylamino)pyrimidin-4(3H)-one + 2 Orthophosphate (R00425, EC 3.5.4.25). Catalysed by 3,4-dihydroxy 2-butanone 4-phosphate synthase / GTP cyclohydrolase II: LBP_cg1100.
Step 2: 2,5-Diamino-6-(5-phospho-D-ribosylamino)pyrimidin-4(3H)-one => 5-Amino-6-(5'-phosphoribosylamino)uracil. 2,5-Diamino-6-(5-phospho-D-ribosylamino)pyrimidin-4(3H)-one + H2O <=> 5-Amino-6-(5'-phosphoribosylamino)uracil + Ammonia (R03459, EC 3.5.4.26). Catalysed by diaminohydroxyphosphoribosylaminopyrimidine deaminase / 5-amino-6-(5-phosphoribosylamino)uracil reductase: LBP_cg1098.
Step 3: 5-Amino-6-(5'-phosphoribosylamino)uracil => 5-Amino-6-(5'-phospho-D-ribitylamino)uracil. 5-Amino-6-(5'-phospho-D-ribitylamino)uracil + NADP+ <=> 5-Amino-6-(5'-phosphoribosylamino)uracil + NADPH + H+ (R03458, EC 1.1.1.193). Catalysed by diaminohydroxyphosphoribosylaminopyrimidine deaminase / 5-amino-6-(5-phosphoribosylamino)uracil reductase: LBP_cg1098.
Step 4: 5-Amino-6-(5'-phospho-D-ribitylamino)uracil => 5-Amino-6-(1-D-ribitylamino)uracil. 5-Amino-6-(5'-phospho-D-ribitylamino)uracil + H2O <=> 5-Amino-6-(1-D-ribitylamino)uracil + Orthophosphate (R07280, EC 3.1.3.104). Catalysed by FMN hydrolase / 5-amino-6-(5-phospho-D-ribitylamino)uracil phosphatase: LBP_cg2384; 5-amino-6-(5-phospho-D-ribitylamino)uracil phosphatase: LBP_cg1328.
Step 5: New starting compound: D-Ribulose 5-phosphate => L-3,4-Dihydroxybutan-2-one 4-phosphate. D-Ribulose 5-phosphate <=> L-3,4-Dihydroxybutan-2-one 4-phosphate + Formate (R07281, EC 4.1.99.12). Catalysed by 3,4-dihydroxy 2-butanone 4-phosphate synthase / GTP cyclohydrolase II: LBP_cg1100.
Step 6: 5-Amino-6-(1-D-ribitylamino)uracil + L-3,4-Dihydroxybutan-2-one 4-phosphate => 6,7-Dimethyl-8-(D-ribityl)lumazine. 5-Amino-6-(1-D-ribitylamino)uracil + L-3,4-Dihydroxybutan-2-one 4-phosphate <=> 6,7-Dimethyl-8-(D-ribityl)lumazine + 2 H2O + Orthophosphate (R04457, EC 2.5.1.78). Catalysed by 6,7-dimethyl-8-ribityllumazine synthase: LBP_cg1101.
Step 7: 6,7-Dimethyl-8-(D-ribityl)lumazine => Riboflavin. 2 6,7-Dimethyl-8-(D-ribityl)lumazine <=> Riboflavin + 5-Amino-6-(1-D-ribitylamino)uracil (R00066, EC 2.5.1.9). Catalysed by riboflavin synthase: LBP_cg1099.
Step 8: Riboflavin => FMN. ATP + Riboflavin <=> ADP + FMN (R00549, EC 2.7.1.26). Catalysed by riboflavin kinase / FMN adenylyltransferase: LBP_cg0645, LBP_cg1590.
Step 9: FMN => FAD. ATP + FMN <=> Diphosphate + FAD (R00161, EC 2.7.7.2). Catalysed by riboflavin kinase / FMN adenylyltransferase: LBP_cg0645, LBP_cg1590.

[Pyrimidine ribonucleotide biosynthesis, UMP => UDP/UTP,CDP/CTP (module M00052, complete in this genome)]
Step 1: UMP <=> UDP. ATP + UMP <=> ADP + UDP (R00158, EC 2.7.4.22). Catalysed by uridylate kinase: LBP_cg1612.
Step 2: UDP <=> UTP. ATP + UDP <=> ADP + UTP (R00156, EC 2.7.4.6). Catalysed by nucleoside-diphosphate kinase: LBP_cg0215.
Step 3: UTP => CTP. ATP + UTP + Ammonia <=> ADP + Orthophosphate + CTP (R00571, EC 6.3.4.2). Catalysed by CTP synthase: LBP_cg0394. Alternatively: ATP + UTP + L-Glutamine + H2O <=> ADP + Orthophosphate + CTP + L-Glutamate (R00573, EC 6.3.4.2). Catalysed by CTP synthase: LBP_cg0394.
Step 4: CTP <=> CDP. ATP + CDP <=> ADP + CTP (R00570, EC 2.7.4.6). Catalysed by nucleoside-diphosphate kinase: LBP_cg0215.

[Coenzyme A biosynthesis, pantothenate => CoA (module M00120, complete in this genome)]
Step 1: Pantothenate => D-4'-Phosphopantothenate. ATP + Pantothenate <=> ADP + D-4'-Phosphopantothenate (R03018, EC 2.7.1.33). Catalysed by type I pantothenate kinase: LBP_cg0695.
Step 2: D-4'-Phosphopantothenate => (R)-4'-Phosphopantothenoyl-L-cysteine. CTP + D-4'-Phosphopantothenate + L-Cysteine <=> CMP + Diphosphate + (R)-4'-Phosphopantothenoyl-L-cysteine (R04231, EC 6.3.2.5). Catalysed by phosphopantothenoylcysteine decarboxylase / phosphopantothenate---cysteine ligase: LBP_cg1230.
Step 3: (R)-4'-Phosphopantothenoyl-L-cysteine => Pantetheine 4'-phosphate. (R)-4'-Phosphopantothenoyl-L-cysteine <=> Pantetheine 4'-phosphate + CO2 (R03269, EC 4.1.1.36). Catalysed by phosphopantothenoylcysteine decarboxylase / phosphopantothenate---cysteine ligase: LBP_cg1230.
Step 4: Pantetheine 4'-phosphate => Dephospho-CoA. ATP + Pantetheine 4'-phosphate <=> Diphosphate + Dephospho-CoA (R03035, EC 2.7.7.3). Catalysed by pantetheine-phosphate adenylyltransferase: LBP_cg1739.
Step 5: Dephospho-CoA => CoA. ATP + Dephospho-CoA <=> ADP + CoA (R00130, EC 2.7.1.24). Catalysed by dephospho-CoA kinase: LBP_cg1140.

[Adenine ribonucleotide biosynthesis, IMP => ADP,ATP (module M00049, complete in this genome)]
Step 1: IMP => N6-(1,2-Dicarboxyethyl)-AMP. GTP + IMP + L-Aspartate <=> GDP + Orthophosphate + N6-(1,2-Dicarboxyethyl)-AMP (R01135, EC 6.3.4.4). Catalysed by adenylosuccinate synthase: LBP_cg2669.
Step 2: N6-(1,2-Dicarboxyethyl)-AMP => AMP. N6-(1,2-Dicarboxyethyl)-AMP <=> Fumarate + AMP (R01083, EC 4.3.2.2). Catalysed by adenylosuccinate lyase: LBP_cg2668.
Step 3: AMP => ADP. ATP + AMP <=> 2 ADP (R00127, EC 2.7.4.3). Catalysed by adenylate kinase: LBP_cg0832.
Step 4: ADP => ATP. ATP + NDP <=> ADP + Nucleoside triphosphate (R00331, EC 2.7.4.6). Catalysed by nucleoside-diphosphate kinase: LBP_cg0215.

[C1-unit interconversion, prokaryotes (module M00140, complete in this genome)]
Step 1: Tetrahydrofolate => 5,10-Methylenetetrahydrofolate. 5,10-Methylenetetrahydrofolate + Glycine + H2O <=> Tetrahydrofolate + L-Serine (R00945, EC 2.1.2.1). Catalysed by glycine hydroxymethyltransferase: LBP_cg1951.
Step 2: 5,10-Methylenetetrahydrofolate <=> 5,10-Methenyltetrahydrofolate. 5,10-Methylenetetrahydrofolate + NADP+ <=> 5,10-Methenyltetrahydrofolate + NADPH (R01220, EC 1.5.1.5). Catalysed by methylenetetrahydrofolate dehydrogenase (NADP+) / methenyltetrahydrofolate cyclohydrolase: LBP_cg1216.
Step 3: 5,10-Methenyltetrahydrofolate <=> 10-Formyltetrahydrofolate. 5,10-Methenyltetrahydrofolate + H2O <=> 10-Formyltetrahydrofolate + H+ (R01655, EC 3.5.4.9). Catalysed by methylenetetrahydrofolate dehydrogenase (NADP+) / methenyltetrahydrofolate cyclohydrolase: LBP_cg1216.
Step 4: 10-Formyltetrahydrofolate => Tetrahydrofolate. Tetrahydrofolate + Formate + ATP <=> ADP + Orthophosphate + 10-Formyltetrahydrofolate (R00943, EC 6.3.4.3). Catalysed by formate--tetrahydrofolate ligase: LBP_cg1377.

[Pimeloyl-ACP biosynthesis, BioC-BioH pathway, malonyl-ACP => pimeloyl-ACP (module M00572, partly present)]
Step 1: Malonyl-[acyl-carrier protein] => Malonyl-[acp] methyl ester. Reaction R09543. No gene is listed for this step.
Step 2: Malonyl-[acp] methyl ester => 3-Ketoglutaryl-[acp] methyl ester. Malonyl-[acp] methyl ester + Malonyl-[acyl-carrier protein] <=> 3-Ketoglutaryl-[acp] methyl ester + CO2 + Acyl-carrier protein (R10115, EC 2.3.1.179). Catalysed by 3-oxoacyl-[acyl-carrier-protein] synthase II: LBP_cg1284.
Step 3: 3-Ketoglutaryl-[acp] methyl ester => 3-Hydroxyglutaryl-[acp] methyl ester. 3-Ketoglutaryl-[acp] methyl ester + NADPH + H+ <=> 3-Hydroxyglutaryl-[acp] methyl ester + NADP+ (R10116, EC 1.1.1.100). Catalysed by 3-oxoacyl-[acyl-carrier protein] reductase: LBP_cg1283, LBP_cg2264.
Step 4: 3-Hydroxyglutaryl-[acp] methyl ester => Enoylglutaryl-[acp] methyl ester. 3-Hydroxyglutaryl-[acp] methyl ester <=> Enoylglutaryl-[acp] methyl ester + H2O (R10117, EC 4.2.1.59). Catalysed by 3-hydroxyacyl-[acyl-carrier-protein] dehydratase: LBP_cg1279, LBP_cg1286.
Step 5: Enoylglutaryl-[acp] methyl ester => Glutaryl-[acp] methyl ester. Enoylglutaryl-[acp] methyl ester + NADPH + H+ <=> Glutaryl-[acp] methyl ester + NADP+ (R10118, EC 1.3.1.10). Catalysed by enoyl-[acyl-carrier protein] reductase I: LBP_cg1290.
Step 6: Glutaryl-[acp] methyl ester => 3-Ketopimeloyl-[acp] methyl ester. Glutaryl-[acp] methyl ester + Malonyl-[acyl-carrier protein] <=> 3-Ketopimeloyl-[acp] methyl ester + CO2 + Acyl-carrier protein (R10119, EC 2.3.1.179). Catalysed by 3-oxoacyl-[acyl-carrier-protein] synthase II: LBP_cg1284.
Step 7: 3-Ketopimeloyl-[acp] methyl ester => 3-Hydroxypimeloyl-[acp] methyl ester. 3-Ketopimeloyl-[acp] methyl ester + NADPH + H+ <=> 3-Hydroxypimeloyl-[acp] methyl ester + NADP+ (R10120, EC 1.1.1.100). Catalysed by 3-oxoacyl-[acyl-carrier protein] reductase: LBP_cg1283, LBP_cg2264.
Step 8: 3-Hydroxypimeloyl-[acp] methyl ester => Enoylpimeloyl-[acp] methyl ester. 3-Hydroxypimeloyl-[acp] methyl ester <=> Enoylpimeloyl-[acp] methyl ester + H2O (R10121, EC 4.2.1.59). Catalysed by 3-hydroxyacyl-[acyl-carrier-protein] dehydratase: LBP_cg1279, LBP_cg1286.
Step 9: Enoylpimeloyl-[acp] methyl ester => Pimeloyl-[acyl-carrier protein] methyl ester. Enoylpimeloyl-[acp] methyl ester + NADPH + H+ <=> Pimeloyl-[acyl-carrier protein] methyl ester + NADP+ (R10122, EC 1.3.1.10). Catalysed by enoyl-[acyl-carrier protein] reductase I: LBP_cg1290.
Step 10: Pimeloyl-[acyl-carrier protein] methyl ester => Pimeloyl-[acyl-carrier protein]. Reaction R09725. No gene is listed for this step.

[Tetrahydrofolate biosynthesis, mediated by ribA and trpF, GTP => THF (module M00840, partly present)]
Step 1: GTP => 2,5-Diamino-6-(5-phospho-D-ribosylamino)pyrimidin-4(3H)-one. Reaction R00425 (LBP_cg1100), as in step 1 of module M00125.
Step 2: 2,5-Diamino-6-(5-phospho-D-ribosylamino)pyrimidin-4(3H)-one => Dihydroneopterin phosphate. Reaction R11072. No gene is listed for this step.
Step 3: Dihydroneopterin phosphate => 7,8-Dihydroneopterin. Reaction R04621. No gene is listed for this step.
Step 4: 7,8-Dihydroneopterin => 6-(Hydroxymethyl)-7,8-dihydropterin. 7,8-Dihydroneopterin <=> Glycolaldehyde + 6-(Hydroxymethyl)-7,8-dihydropterin (R03504, EC 4.1.2.25). Catalysed by 7,8-dihydroneopterin aldolase/epimerase/oxygenase: LBP_cg2694.
Step 5: 6-(Hydroxymethyl)-7,8-dihydropterin => 6-Hydroxymethyl-7,8-dihydropterin diphosphate. ATP + 6-(Hydroxymethyl)-7,8-dihydropterin <=> AMP + 6-Hydroxymethyl-7,8-dihydropterin diphosphate (R03503, EC 2.7.6.3). Catalysed by 2-amino-4-hydroxy-6-hydroxymethyldihydropteridine diphosphokinase: LBP_cg2693.
Step 6: From the product of step 4: 6-(Hydroxymethyl)-7,8-dihydropterin => Dihydropteroate. 6-(Hydroxymethyl)-7,8-dihydropterin + 4-Aminobenzoate <=> Dihydropteroate + H2O (R03066, EC 2.5.1.15). Catalysed by dihydropteroate synthase: LBP_cg2689.
Step 7: From the product of step 5: 6-Hydroxymethyl-7,8-dihydropterin diphosphate => Dihydropteroate. 6-Hydroxymethyl-7,8-dihydropterin diphosphate + 4-Aminobenzoate <=> Diphosphate + Dihydropteroate (R03067, EC 2.5.1.15). Catalysed by dihydropteroate synthase: LBP_cg2689.
Step 8: Dihydropteroate => Dihydrofolate. ATP + Dihydropteroate + L-Glutamate <=> ADP + Orthophosphate + Dihydrofolate (R02237, EC 6.3.2.12, 6.3.2.17). Catalysed by dihydrofolate synthase / folylpolyglutamate synthase: LBP_cg1903, LBP_cg2691.
Step 9: Dihydrofolate <=> Tetrahydrofolate. Tetrahydrofolate + NAD+ <=> Dihydrofolate + NADH + H+ (R00936, EC 1.5.1.3). Catalysed by dihydrofolate reductase: LBP_cg1452. Alternatively: Tetrahydrofolate + NADP+ <=> Dihydrofolate + NADPH + H+ (R00939, EC 1.5.1.3). Catalysed by dihydrofolate reductase: LBP_cg1452.

[De novo pyrimidine biosynthesis, glutamine (+ PRPP) => UMP (module M00051, partly present)]
Step 1: L-Glutamine => Carbamoyl phosphate. 2 ATP + L-Glutamine + HCO3- + H2O <=> 2 ADP + Orthophosphate + L-Glutamate + Carbamoyl phosphate (R00575, EC 6.3.5.5). Catalysed by carbamoyl-phosphate synthase large subunit: LBP_cg0420, LBP_cg1382, LBP_cg2210; carbamoyl-phosphate synthase small subunit: LBP_cg0421, LBP_cg1381, LBP_cg2211.
Step 2: Carbamoyl phosphate => N-Carbamoyl-L-aspartate. Carbamoyl phosphate + L-Aspartate <=> Orthophosphate + N-Carbamoyl-L-aspartate (R01397, EC 2.1.3.2). Catalysed by aspartate carbamoyltransferase catalytic subunit: LBP_cg2213.
Step 3: N-Carbamoyl-L-aspartate => (S)-Dihydroorotate. (S)-Dihydroorotate + H2O <=> N-Carbamoyl-L-aspartate (R01993, EC 3.5.2.3). Catalysed by dihydroorotase: LBP_cg2212.
Step 4: (S)-Dihydroorotate => Orotate. (S)-Dihydroorotate + NAD+ <=> Orotate + H+ + NADH (R01869, EC 1.3.1.14). Catalysed by dihydroorotate dehydrogenase (NAD+) catalytic subunit: LBP_cg2209.
Step 5: Orotate + 5-Phospho-alpha-D-ribose 1-diphosphate => Orotidine 5'-phosphate. Orotidine 5'-phosphate + Diphosphate <=> Orotate + 5-Phospho-alpha-D-ribose 1-diphosphate (R01870, EC 2.4.2.10). Catalysed by orotate phosphoribosyltransferase: LBP_cg2207.
Step 6: Orotidine 5'-phosphate => UMP. Orotidine 5'-phosphate <=> UMP + CO2 (R00965, EC 4.1.1.23). Catalysed by orotidine-5'-phosphate decarboxylase: LBP_cg2208.

[Further reactions]
- L-Glutamate => L-Glutamyl-tRNA(Glu). tRNA(Glu) + L-Glutamate + ATP <=> L-Glutamyl-tRNA(Glu) + Diphosphate + AMP (R05578, EC 6.1.1.24). Catalysed by nondiscriminating glutamyl-tRNA synthetase: LBP_cg0489.
- Protoporphyrin => Heme. Protoporphyrin + Fe2+ <=> Heme + 2 H+ (R00310, EC 4.98.1.1). Catalysed by protoporphyrin/coproporphyrin ferrochelatase: LBP_cg0990.
- Adenylyl-[sulfur-carrier protein] => Thiocarboxy-[sulfur-carrier protein]. [Enzyme]-S-sulfanylcysteine + Adenylyl-[sulfur-carrier protein] + Reduced acceptor <=> AMP + Thiocarboxy-[sulfur-carrier protein] + [Enzyme]-cysteine + Acceptor (R07461, EC 2.8.1.4). Catalysed by tRNA uracil 4-sulfurtransferase: LBP_cg1907.
- 4-Amino-2-methyl-5-(phosphooxymethyl)pyrimidine => 4-Amino-5-hydroxymethyl-2-methylpyrimidine diphosphate. ATP + 4-Amino-2-methyl-5-(phosphooxymethyl)pyrimidine <=> ADP + 4-Amino-5-hydroxymethyl-2-methylpyrimidine diphosphate (R04509, EC 2.7.4.7). Catalysed by hydroxymethylpyrimidine/phosphomethylpyrimidine kinase: LBP_cg0094.
- 4-Amino-5-hydroxymethyl-2-methylpyrimidine diphosphate + 2-(2-Carboxy-4-methylthiazol-5-yl)ethyl phosphate => Thiamin monophosphate. 4-Amino-5-hydroxymethyl-2-methylpyrimidine diphosphate + 2-(2-Carboxy-4-methylthiazol-5-yl)ethyl phosphate <=> Thiamin monophosphate + Diphosphate + CO2 (R10712, EC 2.5.1.3). Catalysed by thiamine-phosphate pyrophosphorylase: LBP_cg0095.
- 1,4-Dihydroxy-2-naphthoate + all-trans-Polyprenyl diphosphate => Demethylmenaquinol. all-trans-Polyprenyl diphosphate + 1,4-Dihydroxy-2-naphthoate <=> Demethylmenaquinol + Diphosphate + CO2 (R10757, EC 2.5.1.74). Catalysed by 1,4-dihydroxy-2-naphthoate polyprenyltransferase: LBP_cg0898, LBP_cg1320, LBP_p7g017.
- Demethylmenaquinol => Menaquinol. Demethylmenaquinol + S-Adenosyl-L-methionine <=> Menaquinol + S-Adenosyl-L-homocysteine (R09736, EC 2.1.1.163). Catalysed by demethylmenaquinone methyltransferase / 2-methoxy-6-polyprenyl-1,4-benzoquinol methylase: LBP_cg2788.
- 2-Methoxy-6-all-trans-polyprenyl-1,4-benzoquinol => 5-Methoxy-2-methyl-3-(all-trans-polyprenyl)benzene-1,4-diol. S-Adenosyl-L-methionine + 2-Methoxy-6-all-trans-polyprenyl-1,4-benzoquinol <=> S-Adenosyl-L-homocysteine + 5-Methoxy-2-methyl-3-(all-trans-polyprenyl)benzene-1,4-diol (R09737, EC 2.1.1.201). Catalysed by demethylmenaquinone methyltransferase / 2-methoxy-6-polyprenyl-1,4-benzoquinol methylase: LBP_cg2788.
- Coproporphyrin III => Fe-coproporphyrin III. Fe-coproporphyrin III + 2 H+ <=> Coproporphyrin III + Fe2+ (R11329, EC 4.99.1.9). Catalysed by protoporphyrin/coproporphyrin ferrochelatase: LBP_cg0990.
- Nicotinate D-ribonucleotide => Deamino-NAD+. ATP + Nicotinate D-ribonucleotide <=> Diphosphate + Deamino-NAD+ (R03005, EC 2.7.7.18). Catalysed by nicotinate-nucleotide adenylyltransferase: LBP_cg1158.
- Deamino-NAD+ => NAD+. ATP + Deamino-NAD+ + Ammonia <=> AMP + Diphosphate + NAD+ (R00189, EC 6.3.1.5). Catalysed by NAD+ synthase: LBP_cg0457.
- D-Fructose 6-phosphate => D-Mannose 6-phosphate. D-Mannose 6-phosphate <=> D-Fructose 6-phosphate (R00772, EC 5.3.1.8). Catalysed by mannose-6-phosphate isomerase: LBP_cg1958.
- D-Glucose 1-phosphate => UDP-glucose. UTP + D-Glucose 1-phosphate <=> Diphosphate + UDP-glucose (R00289, EC 2.7.7.9). Catalysed by UTP--glucose-1-phosphate uridylyltransferase: LBP_cg0563.
- 2-Oxo-3-hydroxy-4-phosphobutanoate <=> O-Phospho-4-hydroxy-L-threonine. O-Phospho-4-hydroxy-L-threonine + 2-Oxoglutarate <=> 2-Oxo-3-hydroxy-4-phosphobutanoate + L-Glutamate (R05085, EC 2.6.1.52). Catalysed by phosphoserine aminotransferase: LBP_cg0177.
- 2-Dehydropantoate => (R)-Pantoate. (R)-Pantoate + NADP+ <=> 2-Dehydropantoate + NADPH + H+ (R02472, EC 1.1.1.169). Catalysed by 2-dehydropantoate 2-reductase: LBP_cg2085, LBP_cg2283.
- Thiamine => Thiamin diphosphate. ATP + Thiamine <=> AMP + Thiamin diphosphate (R00619, EC 2.7.6.2). Catalysed by thiamine pyrophosphokinase: LBP_cg1238.
- L-Valine <=> 3-Methyl-2-oxobutanoic acid. L-Valine + 2-Oxoglutarate <=> 3-Methyl-2-oxobutanoic acid + L-Glutamate (R01214, EC 2.6.1.42). Catalysed by branched-chain amino acid aminotransferase: LBP_cg1961.
- Dihydrolipoylprotein => Enzyme N6-(dihydrolipoyl)lysine. Dihydrolipoylprotein + Lipoyl-carrier protein E2 <=> Glycine cleavage system H + Enzyme N6-(dihydrolipoyl)lysine (R12432, EC 2.3.1.204). Catalysed by lipoyl-[GcvH]:protein N-lipoyltransferase: LBP_cg0391.
- L-Glutamate => gamma-L-Glutamyl-L-cysteine. ATP + L-Glutamate + L-Cysteine <=> ADP + Orthophosphate + gamma-L-Glutamyl-L-cysteine (R00894, EC 6.3.2.2). Catalysed by glutamate---cysteine ligase: LBP_cg1906.
- Phylloquinone => Phylloquinol. Phylloquinone + NADH + H+ <=> Phylloquinol + NAD+ (R03816, EC 1.6.5.2). Catalysed by NAD(P)H dehydrogenase (quinone): LBP_cg2630.
- GTP => 7,8-Dihydroneopterin 3'-triphosphate. GTP + H2O <=> 7,8-Dihydroneopterin 3'-triphosphate + Formate (R00424, EC 3.5.4.16). Catalysed by GTP cyclohydrolase IA: LBP_cg2692.
- 7,8-Dihydroneopterin 3'-triphosphate => 6-Pyruvoyltetrahydropterin. 7,8-Dihydroneopterin 3'-triphosphate <=> 6-Pyruvoyltetrahydropterin + Triphosphate (R04286, EC 4.2.3.12). Catalysed by 6-pyruvoyltetrahydropterin/6-carboxytetrahydropterin synthase: LBP_cg0043.
- 4-Methyl-5-(2-phosphooxyethyl)thiazole + 4-Amino-5-hydroxymethyl-2-methylpyrimidine diphosphate => Thiamin monophosphate. 4-Amino-5-hydroxymethyl-2-methylpyrimidine diphosphate + 4-Methyl-5-(2-phosphooxyethyl)thiazole <=> Diphosphate + Thiamin monophosphate (R03223, EC 2.5.1.3). Catalysed by thiamine-phosphate pyrophosphorylase: LBP_cg0095.
- Menaquinone => Menaquinol. Menaquinone + H+ + NADH <=> Menaquinol + NAD+ (R02964, EC 1.6.5.2). Catalysed by NAD(P)H dehydrogenase (quinone): LBP_cg2630.
- NAD+ => NADP+. ATP + NAD+ <=> ADP + NADP+ (R00104, EC 2.7.1.23). Catalysed by NAD+ kinase: LBP_cg1814.
- Dihydrofolate <=> Folate. Dihydrofolate + NAD+ <=> Folate + NADH + H+ (R02235, EC 1.5.1.3). Catalysed by dihydrofolate reductase: LBP_cg1452.
- Folate => Tetrahydrofolate. Tetrahydrofolate + 2 NAD+ <=> Folate + 2 NADH + 2 H+ (R00937, EC 1.5.1.3). Catalysed by dihydrofolate reductase: LBP_cg1452.
- Tetrahydrofolate <=> THF-L-glutamate. ATP + Tetrahydrofolate + L-Glutamate <=> ADP + Orthophosphate + THF-L-glutamate (R00942, EC 6.3.2.17). Catalysed by dihydrofolate synthase / folylpolyglutamate synthase: LBP_cg1903, LBP_cg2691.
- Folate => Tetrahydrofolate. Tetrahydrofolate + 2 NADP+ <=> Folate + 2 NADPH + 2 H+ (R00940, EC 1.5.1.3). Catalysed by dihydrofolate reductase: LBP_cg1452.
- Dihydrofolate <=> Folate. Dihydrofolate + NADP+ <=> Folate + NADPH + H+ (R02236, EC 1.5.1.3). Catalysed by dihydrofolate reductase: LBP_cg1452.
- 4-Amino-5-hydroxymethyl-2-methylpyrimidine => 4-Amino-2-methyl-5-(phosphooxymethyl)pyrimidine. ATP + 4-Amino-5-hydroxymethyl-2-methylpyrimidine <=> ADP + 4-Amino-2-methyl-5-(phosphooxymethyl)pyrimidine (R03471, EC 2.7.1.49). Catalysed by hydroxymethylpyrimidine/phosphomethylpyrimidine kinase: LBP_cg0094.
- 5-(2-Hydroxyethyl)-4-methylthiazole => 4-Methyl-5-(2-phosphooxyethyl)thiazole. ATP + 5-(2-Hydroxyethyl)-4-methylthiazole <=> ADP + 4-Methyl-5-(2-phosphooxyethyl)thiazole (R04448, EC 2.7.1.50). Catalysed by hydroxyethylthiazole kinase: LBP_cg0093.
- Enzyme N6-(dihydrolipoyl)lysine <=> Enzyme N6-(lipoyl)lysine. Enzyme N6-(dihydrolipoyl)lysine + NAD+ <=> Enzyme N6-(lipoyl)lysine + NADH + H+ (R07618, EC 1.8.1.4). Catalysed by dihydrolipoyl dehydrogenase: LBP_cg1755.
- Pyridoxal <=> Pyridoxal phosphate. ATP + Pyridoxal <=> ADP + Pyridoxal phosphate (R00174, EC 2.7.1.35). Catalysed by pyridoxine kinase: LBP_cg0655.
- L-Methionine => S-Adenosyl-L-methionine. Orthophosphate + Diphosphate + S-Adenosyl-L-methionine <=> ATP + L-Methionine + H2O (R00177, EC 2.5.1.6). Catalysed by S-adenosylmethionine synthetase: LBP_cg0995.
- Nicotinate => Nicotinate D-ribonucleotide. Nicotinate D-ribonucleotide + Diphosphate + ADP + Orthophosphate <=> Nicotinate + 5-Phospho-alpha-D-ribose 1-diphosphate + ATP + H2O + H+ (R01724, EC 6.3.4.21). Catalysed by nicotinate phosphoribosyltransferase: LBP_cg0456, LBP_cg2269.
- Pyridoxine <=> Pyridoxine phosphate. ATP + Pyridoxine <=> ADP + Pyridoxine phosphate (R01909, EC 2.7.1.35). Catalysed by pyridoxine kinase: LBP_cg0655.
- L-Cysteine => [Enzyme]-S-sulfanylcysteine. [Enzyme]-cysteine + L-Cysteine <=> [Enzyme]-S-sulfanylcysteine + L-Alanine (R07460, EC 2.8.1.7). Catalysed by cysteine desulfurase: LBP_cg1777, LBP_cg1908.
- Octanoic acid => [Lipoyl-carrier protein E2]-N6-octanoyl-L-lysine. ATP + Octanoic acid + Lipoyl-carrier protein E2 <=> [Lipoyl-carrier protein E2]-N6-octanoyl-L-lysine + AMP + Diphosphate (R12429, EC 6.3.1.20). Catalysed by lipoate---protein ligase: LBP_cg2168, LBP_cg2237.
- 7,8-Dihydrobiopterin => Tetrahydrobiopterin. Tetrahydrobiopterin + NADP+ <=> 7,8-Dihydrobiopterin + NADPH + H+ (R11765, EC 1.5.1.3). Catalysed by dihydrofolate reductase: LBP_cg1452.
- THF-polyglutamate <=> THF-polyglutamate. ATP + THF-polyglutamate(n) + L-Glutamate <=> ADP + Orthophosphate + THF-polyglutamate(n+1) (R04241, EC 6.3.2.17). Catalysed by dihydrofolate synthase / folylpolyglutamate synthase: LBP_cg1903, LBP_cg2691.

[Modules complete in this genome]
- Riboflavin biosynthesis, plants and bacteria, GTP => riboflavin/FMN/FAD (M00125)
- Adenine ribonucleotide biosynthesis, IMP => ADP,ATP (M00049)
- Pyrimidine ribonucleotide biosynthesis, UMP => UDP/UTP,CDP/CTP (M00052)
- C1-unit interconversion, prokaryotes (M00140)
- Coenzyme A biosynthesis, pantothenate => CoA (M00120)
